Valine, leucine, isoleucine metabolism in an organism or community that the file does not name
Subsystem of Model Exported from COBRA Toolbox (CarolinSchulte/bacteroid-metabolism), a genome-scale metabolic model of an organism or community that the file does not name. It holds 17 reactions and 10 genes.

reaction | equation | compartment | EC | gene rule | PMID
leucine aminotransferase | 2-Oxoglutarate + L-Leucine <=> L-Glutamate + 4MOP | cytosol_0 | 2.6.1.6 | RL_RS06915 or RL_RS16495 | -
valine aminotransferase | 2-Oxoglutarate + L-Valine <=> L-Glutamate + 3-Methyl-2-oxobutanoate | cytosol_0 | 2.6.1.6 | RL_RS06915 or RL_RS16495 | -
isoleucine aminotransferase | 2-Oxoglutarate + L-Isoleucine <=> L-Glutamate + 3MOP | cytosol_0 | 2.6.1.42 | RL_RS06915 or RL_RS16495 | -
2-isopropylmalate synthase | H2O + Acetyl-CoA + 3-Methyl-2-oxobutanoate => CoA + H+ + 2-Isopropylmalate | cytosol_0 | 2.3.3.13 | RL_RS18090 | -
2-isopropylmalate isomerase | 2-Isopropylmalate <=> H2O + 2-Isopropylmaleate | cytosol_0 | 4.2.1.33 | RL_RS23465 or RL_RS24210 | -
3-Isopropylmalate hydro-lyase | 3-Isopropylmalate <=> H2O + 2-Isopropylmaleate | cytosol_0 | 4.2.1.33 | RL_RS23465 or RL_RS24210 | -
2,3-Dihydroxy-3-methylbutanoate hydro-lyase | 2,3-Dihydroxy-isovalerate => H2O + 3-Methyl-2-oxobutanoate | cytosol_0 | 4.2.1.9 | RL_RS09390 | -
acetolactate methylmutase | ALCTT <=> 2-Oxo-3-hydroxyisovalerate | cytosol_0 | 5.4.99.3 | RL_RS16515 | -
(R)-2-3-dihydroxy-3-methylbutanoate oxidoreductase | NADP + 2,3-Dihydroxy-isovalerate <=> NADPH + H+ + 2-Oxo-3-hydroxyisovalerate | cytosol_0 | 1.1.1.86 | RL_RS16515 | -
3-isopropylmalate dehydrogenase | NAD + 3-Isopropylmalate <=> NADH + H+ + 2-isopropyl-3-oxosuccinate | cytosol_0 | 1.1.1.85 | RL_RS24220 | -
2-Oxo-4-methyl-3-carboxypentanoate decarboxylation | H+ + 2-isopropyl-3-oxosuccinate => CO2 + 4MOP | cytosol_0 | 1.1.1.85 | none (spontaneous) | -
(S)-2-aceto-2-hydroxybutanoate reductoisomerase reaction 2 | NADP + 2,3-Dihydroxy-3-methylvalerate <=> NADPH + H+ + (R)-3-Hydroxy-3-methyl-2-oxopentanoate | cytosol_0 | 1.1.1.86 | RL_RS16515 | -
(S)-2-aceto-2-hydroxybutanoate reductoisomerase reaction 1 | 2-Aceto-2-hydroxybutanoate <=> (R)-3-Hydroxy-3-methyl-2-oxopentanoate | cytosol_0 | 1.1.1.86 | RL_RS16515 | -
(R)-2-3-dihydroxy-3-methylpentanoate dehydratase | 2,3-Dihydroxy-3-methylvalerate => H2O + 3MOP | cytosol_0 | 4.2.1.9 | RL_RS09390 | -
acetolactone synthease - thiamine diphosphate acetaldehyde transferase | Pyruvate + TPP + H+ => CO2 + 2-Hydroxyethyl-ThPP | cytosol_0 | 2.2.1.6 | RL_RS16715 and RL_RS16710 | -
acetolactate synthase | TPP + ALCTT <=> Pyruvate + 2-Hydroxyethyl-ThPP | cytosol_0 | 2.2.1.6 | RL_RS16715 and RL_RS16710 | -
(S)-2-aceto-2-hydroxybutanoate synthase | 2-Oxobutyrate + 2-Hydroxyethyl-ThPP <=> TPP + 2-Aceto-2-hydroxybutanoate | cytosol_0 | 2.2.1.6 | RL_RS16715 and RL_RS16710 | -

Genes: RL_RS16715, RL_RS16710, RL_RS06915, RL_RS16495, RL_RS09390, RL_RS18090, RL_RS16515, RL_RS23465, RL_RS24210, RL_RS24220